Galactose metabolism in an organism or community that the file does not name
Subsystem of GCF_964062635.1_Pediococcus_ethanolidurans_CIRM-BIA2669_protein_gapfilled_noO2_appliedMedium (Shinzen31/models_gapfilled), a genome-scale metabolic model of an organism or community that the file does not name. It holds 11 reactions and 16 genes.
The model file names no subsystems; reactions are grouped by the subsystem or pathway that their identifiers have in BiGG, VMH, KEGG or MetaCyc, so a group may be only a fragment of its pathway.

- Dulcose + Protein N-pros-phosphohistidine <=> Galactitol 1-phosphate + Protein histidine in the cytosol. Protein-N(pai)-phosphohistidine:sugar N(pai)-phosphotransferase (EC 2.7.1.69), encoded by WP_367369332.1 or WP_057804868.1 or WP_216762980.1 or WP_057804867.1 or WP_057804869.1.
- Sucrose + H2O => D-Fructose + D-Glucose in the cytosol. sucrose glucohydrolase (EC 3.2.1.10, 3.2.1.20, 3.2.1.48), encoded by WP_260365834.1.
- N-Acetyl-D-galactosamine 6-phosphate + H2O <=> D-Galactosamine 6-phosphate + Acetate in the cytosol. N-Acetyl-D-galactosamine 6-phosphate amidohydrolase (EC 3.5.1.25), encoded by WP_057805686.1.
- Galactose + ATP => ADP + H+ + D-Galactose 1-phosphate in the cytosol. ATP:D-galactose 1-phosphotransferase (EC 2.7.1.6), encoded by WP_216762745.1.
- D-Galactose 1-phosphate + UTP => UDP-galactose + PPi in the cytosol. UTP:alpha-D-galactose-1-phosphate uridylyltransferase (EC 2.7.7.10), encoded by WP_216762744.1.
- UDP-glucose + D-Galactose 1-phosphate <=> UDP-galactose + Glucose-1-phosphate in the cytosol. UDPglucose:alpha-D-galactose-1-phosphate uridylyltransferase (EC 2.7.7.12), encoded by WP_216762744.1.
- UDP-glucose <=> UDP-galactose in the cytosol. UDPglucose 4-epimerase (EC 5.1.3.2), encoded by WP_216754200.1.
- H2O + Lactose-6-phosphate => beta-D-Glucose + 6-Phospho-D-galactose in the cytosol. Lactose 6-phosphate 6-phosphogalactohydrolase (EC 3.2.1.85), encoded by WP_260365217.1.
- 6-Phospho-D-galactose <=> D-Tagatose 6-phosphate in the cytosol. D-Galactose 6-phosphate ketol-isomerase (EC 5.3.1.26), encoded by WP_057805110.1 or WP_057805109.1.
- D-Tagatose 6-phosphate + ATP => D-Tagatose 1,6-biphosphate + ADP + H+ in the cytosol. ATP:D-tagatose-6-phosphate 1-phosphotransferase (EC 2.7.1.11, 2.7.1.144, 2.7.1.56), encoded by WP_216762587.1 or WP_057806074.1.
- D-Tagatose 1,6-biphosphate <=> Glycerone-phosphate + Glyceraldehyde3-phosphate in the cytosol. D-tagatose 1,6-bisphosphate D-glyceraldehyde-3-phosphate-lyase (glycerone-phosphate-forming) (EC 4.1.2.40), encoded by WP_216754575.1.

Genes: WP_367369332.1, WP_057804868.1, WP_216762980.1, WP_057804867.1, WP_057804869.1, WP_260365834.1, WP_057805686.1, WP_216762744.1, WP_216762745.1, WP_216754200.1, WP_216762587.1, WP_057806074.1, WP_260365217.1, WP_216754575.1, WP_057805110.1, WP_057805109.1